Valine, leucine and isoleucine degradation in an organism or community that the file does not name
Subsystem of 1357 (emmaatlls/git_repository_emma), a genome-scale metabolic model of an organism or community that the file does not name. It holds 11 reactions and 23 genes.
The model file names no subsystems; reactions are grouped by the subsystem or pathway that their identifiers have in BiGG, VMH, KEGG or MetaCyc, so a group may be only a fragment of its pathway.

1. Methylcrotonoyl-CoA carboxylase (MCCC), EC 6.4.1.4
   3-Methylbut-2-enoyl-CoA + ATP + Bicarbonate -> 3-Methylglutaconyl-CoA + ADP + H+ + Phosphate  (cytosol)
   Genes: DGOLGJ_01038 and DGOLGJ_01040

2. Methylglutaconyl-CoA hydratase (MGCH), EC 4.2.1.18
   3-Methylglutaconyl-CoA + H2O <-> Hydroxymethylglutaryl CoA  (cytosol)
   Genes: DGOLGJ_01039

3. 2-oxoisovalerate dehydrogenase (acylating; 4-methyl-2-oxopentaoate) (OIVD1r), EC 1.2.1.25
   4-Methyl-2-oxopentanoate + CoA + NAD+ <-> CO2 + Isovaleryl-CoA + NADH  (cytosol)
   Genes: DGOLGJ_01441 or DGOLGJ_01443 or (DGOLGJ_04477 and DGOLGJ_04478 and DGOLGJ_04479)

4. 2-oxoisovalerate dehydrogenase (acylating; 3-methyl-2-oxobutanoate) (OIVD2), EC 1.2.1.25
   3-Methyl-2-oxobutanoate + CoA + NAD+ -> CO2 + Isobutyryl-CoA + NADH  (cytosol)
   Genes: DGOLGJ_01441 or DGOLGJ_01443 or (DGOLGJ_04477 and DGOLGJ_04478 and DGOLGJ_04479)

5. R02661 (FADE233)
   FAD + Isobutyryl-CoA <-> 2-Methylprop-2-enoyl-CoA + FADH2  (cytosol)
   Genes: DGOLGJ_05247

6. 3-hydroxyacyl-CoA dehydratase (3-hydroxyisobutyryl-CoA) (mitochondria) (ECOAH12), EC 4.2.1.17
   2-Methylprop-2-enoyl-CoA + H2O -> (S)-3-Hydroxyisobutyryl-CoA  (cytosol)
   Genes: DGOLGJ_00040 or DGOLGJ_00394 or DGOLGJ_01620 or DGOLGJ_02634 or DGOLGJ_02804 or DGOLGJ_02806 or DGOLGJ_04534 or DGOLGJ_04861

7. 2-oxoisovalerate dehydrogenase (acylating; 3-methyl-2-oxopentanoate) (OIVD3), EC 1.2.1.25
   (S)-3-Methyl-2-oxopentanoate + CoA + NAD+ -> 2-Methylbutanoyl-CoA + CO2 + NADH  (cytosol)
   Genes: DGOLGJ_01441 or DGOLGJ_01443 or (DGOLGJ_04477 and DGOLGJ_04478 and DGOLGJ_04479)

8. 2-oxoisovalerate dehydrogenase (acylating; 3-methyl-2-oxopentanoate) (ACOADH1), EC 1.3.99.3
   2-Methylbutanoyl-CoA + FAD -> Trans-2-Methylbut-2-enoyl-CoA + FADH2  (cytosol)
   Genes: DGOLGJ_05247

9. 2 Methylprop 2 enoyl CoA  2 Methylbut 2 enoyl CoA (ECOAH9ir), EC 4.2.1.17
   Trans-2-Methylbut-2-enoyl-CoA + H2O -> (S)-3-Hydroxy-2-methylbutyryl-CoA  (cytosol)
   Genes: DGOLGJ_00040 or DGOLGJ_00394 or DGOLGJ_01620 or DGOLGJ_02634 or DGOLGJ_02804 or DGOLGJ_02806 or DGOLGJ_04534 or DGOLGJ_04861 or DGOLGJ_04862 or DGOLGJ_05025

10. 3 hydroxyacyl CoA dehydrogenase  2 Methylacetoacetyl CoA (HACD9), EC 1.1.1.178, 1.1.1.35
   (S)-3-Hydroxy-2-methylbutyryl-CoA + NAD+ <-> 2-Methyl-3-acetoacetyl-CoA + H+ + NADH  (cytosol)
   Genes: DGOLGJ_01468

11. 2-Methylacetyl-CoA thiolase (MACCOAT), EC 2.3.1.16, 2.3.1.9
   2-Methyl-3-acetoacetyl-CoA + CoA -> Acetyl-CoA + Propanoyl-CoA  (cytosol)
   Genes: DGOLGJ_00339 or DGOLGJ_02144 or DGOLGJ_02167